Pantothenate and CoA biosynthesis in Ligilactobacillus saerimneri 30a
Subsystem of 1227363.6 (emmamglass/ProbioticsAndWomensHealth), a genome-scale metabolic model of Ligilactobacillus saerimneri 30a. It holds 9 reactions and 6 genes.
The model file names no subsystems; reactions are grouped by the subsystem or pathway that their identifiers have in BiGG, VMH, KEGG or MetaCyc, so a group may be only a fragment of its pathway.
The model names genes by KEGG entries, such as sdz:Asd1617_00381. These are probably homologs, not this organism's own genes.

reaction | equation | compartment | EC | gene rule | PMID
(R)-Pantoate:NADP+ 2-oxidoreductase | Pantoate + NADP <=> 2-Dehydropantoate + NADPH + H+ | cytosol | 1.1.1.169 | sdz:Asd1617_00381 | -
ATP:pantothenate 4'-phosphotransferase | Pantetheine + ATP <=> Phosphopantetheine + ADP + H+ | cytosol | 2.7.1.33, 2.7.1.34 | lsi:HN6_01289 | -
Pantetheine-Phosphate Adenylyltransferase | ATP + Phosphopantetheine => PPi + Dephospho-CoA | cytosol | 2.7.7.3 | vao:FA707_03260 | -
Dephospho-Coa Kinase | ATP + Dephospho-CoA => ADP + CoA + H+ | cytosol | 2.7.1.24 | ldx:LH506_06740 | -
ATP:pantothenate 4'-phosphotransferase | PAN + ATP <=> ADP + H+ + 4-phosphopantothenate | cytosol | 2.7.1.33 | lsi:HN6_01289 | -
(R)-4'-Phosphopantothenate:L-Cysteine Ligase | 4-phosphopantothenate + CTP + L-Cysteine => PPi + CMP + 2 H+ + (R)-4'-Phosphopantothenoyl-L-cysteine | cytosol | 6.3.2.5 | wei:EQG49_01275 | -
N-[(R)-4'-Phosphopantothenoyl]-L-cysteine carboxy-lyase | (R)-4'-Phosphopantothenoyl-L-cysteine + H+ => Phosphopantetheine + CO2 | cytosol | 4.1.1.36 | wei:EQG49_01275 | -
ATP:pantothenate 4'-phosphotransferase | N-Pantothenoylcysteine + ATP <=> ADP + H+ + (R)-4'-Phosphopantothenoyl-L-cysteine | cytosol | 2.7.1.33 | lsi:HN6_01289 | -
CoA:apo-[acyl-carrier-protein] pantetheinephosphotransferase | apo-ACP + CoA <=> Adenosine 3-5-bisphosphate + ACP | cytosol | 2.7.8.-, 2.7.8.7 | lpg:BB562_14450 | -

Genes: ldx:LH506_06740, wei:EQG49_01275, sdz:Asd1617_00381, lsi:HN6_01289, lpg:BB562_14450, vao:FA707_03260